40518.13 (emmamglass/ProbioticsAndWomensHealth), a genome-scale metabolic model of Ruminococcus bromii: subsystems with one or two reactions
The model file names no subsystems; reactions are grouped by the subsystem or pathway that their identifiers have in BiGG, VMH, KEGG or MetaCyc, so a group may be only a fragment of its pathway.
The model names genes by KEGG entries, such as ruj:E5Z56_07285. These are probably homologs, not this organism's own genes.

Aminoacyl-tRNA biosynthesis
- L-Glutamine + Glu-tRNA(Gln) + H2O + ATP <-> Gln-tRNA(Gln) + ADP + Phosphate + L-Glutamate + H+ in the cytosol. Glu-Trna(Gln):L-Glutamine Amido-Ligase(Adp-Forming) (EC 6.3.5.7), encoded by ruj:E5Z56_07285 or ruj:E5Z56_07275 or era:ERE_19120 or ruj:E5Z56_07280.
- Asn-tRNA(Asn) + ADP + Phosphate + L-Glutamate + 2 H+ <-> Asp-tRNA(Asn) + H2O + ATP + L-Glutamine in the cytosol. Asp-tRNA(Asn):L-glutamine amido-ligase (ADP-forming) (EC 6.3.5.6), encoded by ruj:E5Z56_07285 or ruj:E5Z56_07275 or era:ERE_19120 or ruj:E5Z56_07280.

Biosynthesis of ansamycins
- Aminofructose 6-phosphate + ribose-5-phosphate <-> Iminoerythrose 4-phosphate + Sedoheptulose7-phosphate in the cytosol. 1-deoxy-1-imino-D-erythrose 4-phosphate synthase (EC 2.2.1.1), encoded by ruj:E5Z56_05875 or ruj:E5Z56_05870.

Carbon fixation in photosynthetic organisms
- D-fructose-6-phosphate + Glyceraldehyde3-phosphate <-> D-Erythrose4-phosphate + D-Xylulose5-phosphate in the cytosol. Transketolase, Putative (EC 2.2.1.1), encoded by ruj:E5Z56_05875 or ruj:E5Z56_05870.
- Glycerone-phosphate + D-Erythrose4-phosphate <-> Sedoheptulose 1,7-bisphosphate in the cytosol. Sedoheptulose 1,7-Bisphosphate D-Glyceraldehyde-3-Phosphate-Lyase (EC 4.1.2.-, 4.1.2.13), encoded by ruj:E5Z56_04930.

glycerol degradation V
- Glycerone + Phosphoenolpyruvate -> Pyruvate + Glycerone-phosphate in the cytosol. Phosphoenolpyruvate:glycerone phosphotransferase (EC 2.7.1.121), encoded by leif:HF024_11430 or kal:KALB_7569.

Phosphonate and phosphinate metabolism
- Demethylphosphinothricin + Acetyl-CoA <-> N-Adpt + CoA + H+ in the cytosol. acetyl-CoA:demethylphosphinothricin N-acetyltransferase (EC 2.3.1.-, 2.3.1.183), encoded by mmaa:FR932_05245.

Lipopolysaccharide biosynthesis
- KDO + CTP -> CMP-KDO + PPi + H+ in the cytosol. CTP:3-deoxy-D-manno-octulosonate cytidylyltransferase (EC 2.7.7.38), encoded by lyj:FKV23_08795.
- UDP-2,3-bis(3-hydroxytetradecanoyl)glucosamine + Lipid X <-> Lipid A disaccharide + UDP in the cytosol. Udp-2,3-Bis(3-Hydroxytetradecanoyl)Glucosamine:2,3-Bis-(3-Hydroxytetradecanoyl)-Alpha-D-Glucosaminyl-1-Phosphate 2,3-Bis(3-Hydroxytetradecanoyl)-Glucosaminyltransferase (EC 2.4.1.182), encoded by bacc:BRDCF_p905.

Naphthalene degradation
- (2-Naphthyl)methanol + NAD <-> 2-Naphthaldehyde + NADH + H+ in the cytosol. Alcohol:Nad+ Oxidoreductase (EC 1.1.1.1), encoded by cth:Cthe_0423 or gao:A2G06_10135.
- 1-Naphthalenemethanol + NAD <-> 1-Naphthaldehyde + NADH + H+ in the cytosol. 1-Hydroxymethylnaphthalene:Nad+ Oxidoreductase (EC 1.1.1.1), encoded by cth:Cthe_0423 or gao:A2G06_10135.

Tyrosine metabolism
- 3,4-Dihydroxymandelaldehyde + NADH + H+ <-> 3,4-Dihydroxyphenylethyleneglycol + NAD in the cytosol. 3,4-Dihydroxyphenylglycolaldehyde Reductase (EC 1.1.1.1), encoded by cth:Cthe_0423 or gao:A2G06_10135.
- 2 p-hydroxyphenylpyruvate + O2 -> 2 4-Hydroxyphenylacetate + 2 CO2 in the cytosol. 4-Hydroxyphenylpyruvate:oxygen oxidoreductase (decarboxylating) (EC 1.2.3.13), no gene assigned.

Butanoate metabolism
- Butanal + NAD + CoA <-> Butyryl-CoA + NADH + H+ in the cytosol. butanal dehydrogenase (EC 1.2.1.10, 1.2.1.57, 1.2.1.87), encoded by cth:Cthe_0423.

D-Arginine and D-ornithine metabolism
- Ornithine <-> D-Ornithine in the cytosol. Ornithine Racemase (EC 5.1.1.10, 5.1.1.12, 5.1.1.9), encoded by hor:Hore_19150.

Butirosin and neomycin biosynthesis
- FMN + NADPH + H+ <-> FMNH2 + NADP in the cytosol. FMN reductase (EC 1.5.1.-, 1.5.1.29, 1.5.1.38), encoded by spoa:EQM13_06380 or eta:ETA_14360.
- NAD + FMNH2 <-> NADH + FMN + H+ in the cytosol. FMNH2:NAD+ oxidoreductase (EC 1.5.1.-, 1.5.1.29, 1.5.1.39), encoded by eta:ETA_14360.

Glutathione metabolism
- NADP + Isocitrate -> NADPH + CO2 + 2-Oxoglutarate in the cytosol. Isocitrate Dehydrogenase (Nadp+) (EC 1.1.1.42), encoded by rus:RBI_I01385.

N-Glycan biosynthesis
- GDP-mannose + H+ + Dolichyl phosphate <-> Dolichyl phosphate D-mannose + GDP in the cytosol. GDPmannose:dolichyl-phosphate O-beta-D-mannosyltransferase (EC 2.4.1.83), encoded by fnu:FN1094 or mvc:MSVAZ_1562.

molybdenum cofactor biosynthesis
- Molybdopterin + ATP <-> 5'-O-{[({[(5aR,8R,9aR)-2-amino-4-oxo-6-sulfanyl-7-sulfido-3,5,5a,8,9a,10-hexahydro-4H-pyrano[3,2-g]pteridin-8-yl]methoxy}phosphinato)oxy]phosphinato}adenosine + PPi in the cytosol. ATP:molybdopterin adenylyltransferase (EC 2.7.7.75), encoded by rpne:NCTC8284_03738.
- Molybdate + 5'-O-{[({[(5aR,8R,9aR)-2-amino-4-oxo-6-sulfanyl-7-sulfido-3,5,5a,8,9a,10-hexahydro-4H-pyrano[3,2-g]pteridin-8-yl]methoxy}phosphinato)oxy]phosphinato}adenosine + H+ <-> Mo-molybdopterin + H2O + AMP in the cytosol. Adenylyl-Molybdopterin:Molybdate Molybdate Transferase (Amp-Forming) (EC 2.10.1.1), encoded by csq:CSCA_2750 or aai:AARI_04680 or iva:Isova_2221.

superpathway of seleno-compound metabolism
- O-Acetyl-L-serine + Selenide <-> Acetate + Selenocysteine in the cytosol. O3-Acetyl-L-serine acetate-lyase (adding hydrogen sulfide) (EC 2.5.1.47), encoded by rus:RBI_I00675.

Biotin metabolism
- BIOT + ATP -> Biotinyl-5-AMP + PPi in the cytosol. Biotin:CoA ligase (AMP-forming) (EC 6.2.1.11, 6.3.4.10, 6.3.4.11), encoded by ruj:E5Z56_05855 or wci:WS105_0555.
- Apo-[carboxylase] + Biotinyl-5-AMP <-> AMP + 2 H+ + Holo-[carboxylase] in the cytosol. Biotinyl-5'-AMP:apo-[carboxylase] ligase (AMP-forming) (EC 6.3.4.10, 6.3.4.11, 6.3.4.15), encoded by ruj:E5Z56_05855 or wci:WS105_0555.

Biosynthesis of unsaturated fatty acids
- 3-Oxostearoyl-CoA + NADPH + H+ <-> 3-Hydroxystearoyl-CoA + NADP in the cytosol. rxn07573 (EC 1.1.1.-), encoded by eel:EUBELI_20280 or ruj:E5Z56_07380 or cce:Ccel_2089 or jeo:JMA_34360.

beta-Alanine metabolism
- beta-Alanine + 2-Oxoglutarate <-> 3-Oxopropanoate + L-Glutamate in the cytosol. 3-Aminopropanoate:2-oxoglutarate aminotransferase (EC 2.6.1.19, 2.6.1.55), encoded by cbut:ATN24_17790.
- Acrylyl-CoA + FADH2 -> FAD + Propionyl-CoA in the cytosol. Propanoyl-Coa:(Acceptor) 2,3-Oxidoreductase (EC 1.3.99.3), encoded by dalk:DSCA_58830.

Penicillin and cephalosporin biosynthesis
- H2O + 3 ATP + L-Cysteine + L-Valine + L-2-Aminoadipate -> ACV + 3 PPi + 3 AMP + 6 H+ in the cytosol. N-(5-Amino-5-Carboxypentanoyl)-L-Cysteinyl-D-Valine Synthase (EC 6.3.2.26), encoded by sclf:BB341_07790.

Styrene degradation
- Acrylamide + H2O -> Acrylate + NH3 in the cytosol. Acrylamidase (EC 3.5.1.4), encoded by lagg:B0E33_10030.

Limonene and pinene degradation
- (4S,7R)-4-Isopropenyl-7-methyl-2-oxo-oxepanone + H2O -> (3S)-6-Hydroxy-3-isopropenyl-heptanoate + H+ in the cytosol. 4-isopropenyl-7-methyloxepan-2-one lactonohydrolase (EC 3.1.1.83), encoded by lmoi:VV02_08280.

Caprolactam degradation
- 2-Oxepanone + H2O -> 6-Hydroxyhexanoate + H+ in the cytosol. epsilon-Caprolactone lactonohydrolase (EC 3.1.1.-, 3.1.1.17), encoded by lmoi:VV02_08280.

Cyanoamino acid metabolism
- H2O + (R)-Prunasin <-> Mandelonitrile + ALPHA-D-GLUCOSE in the cytosol. (R)-Prunasin beta-D-glucohydrolase (EC 3.2.1.118), encoded by lxy:O159_27230.
- (R)-Prunasin + ALPHA-D-GLUCOSE <-> (R)-Amygdalin + H2O in the cytosol. amygdalin beta-glucosidase (EC 3.2.1.117), encoded by lxy:O159_27230.

Phenylpropanoid biosynthesis
- beta-D-Glucosyl-2-coumarinate + H2O <-> 2-Coumarinate + beta-D-Glucose in the cytosol. Beta-D-Glucosyl-2-Coumarinate Glucohydrolase (EC 3.2.1.21), encoded by lxy:O159_27230.

Streptomycin biosynthesis
- ATP + D-Glucose <-> ADP + H+ + D-glucose-6-phosphate in the cytosol. Hexokinase (EC 2.7.1.1, 2.7.1.2), encoded by ruj:E5Z56_04870.
- dTDP-4-oxo-6-deoxy-D-glucose <-> dTDP-4-oxo-L-rhamnose in the cytosol. dTDP-4-dehydro-6-deoxy-D-glucose 3,5-epimerase (EC 5.1.3.13), encoded by parc:CI960_11230.

Ether lipid metabolism
- Plasmenylethanolamine + H2O <-> Aminoethanol + 2-Acyl-1-(1-alkenyl)-sn-glycero-3-phosphate + H+ in the cytosol. R07385 (EC 3.1.4.4), encoded by fsi:Flexsi_0525.

Pentose and glucuronate interconversions
- UTP + Glucose-1-phosphate <-> PPi + UDP-glucose in the cytosol. GALU (EC 2.7.7.9), encoded by ruj:E5Z56_00220.
- beta-D-Xylose + NADP <-> D-Xylonolactone + NADPH + H+ in the cytosol. D-xylose:NADP+ 1-oxidoreductase (EC 1.1.1.179), encoded by ppol:X809_04420.

beta-alanine biosynthesis II
- ATP + CoA + Propionate -> PPi + AMP + H+ + Propionyl-CoA in the cytosol. Propionate--Coa Ligase (EC 6.2.1.1, 6.2.1.17), encoded by ruj:E5Z56_01895.

Metabolism of xenobiotics by cytochrome P450
- 1,2-Dihydronaphthalene-1,2-diol + NADP -> 1,2-Naphthalenediol + NADPH + H+ in the cytosol. 1,2-Dihydronaphthalene-1,2-diol dehydrogenase (EC 1.3.1.20), encoded by ppol:X809_04420.

L-leucine degradation I
- NAD + CoA + 4MOP <-> Isovaleryl-CoA + NADH + CO2 in the cytosol. 4-Methyl-2-Oxopentanoate:Nad+ Oxidoreductase (Coa-Mehtylpropanoylating) (EC 1.2.1.25), no gene assigned.

9-decynoate biosynthesis
- Decanoate + ATP + ACP <-> PPi + AMP + H+ + Decanoyl-ACP in the cytosol. acyl-[acyl-carrier-protein] synthetase  (n-C10:0) (EC 6.2.1.20), no gene assigned.

L-methionine biosynthesis IV (archaea)
- 2 Reduced-ferredoxins + 3 H+ + H2S + L-Aspartate4-semialdehyde <-> 2 Oxidized-ferredoxins + H2O + Homocysteine in the cytosol. rxn41427_c (EC 2.8.1.m), no gene assigned.

mevalonate pathway II (archaea)
- 5-phosphomevalonate + H+ -> Isopentenyl phosphate + H2O + CO2 in the cytosol. phosphomevalonate decarboxylase, no gene assigned.

nitrate reduction I (denitrification)
- Nitrite [extracellular] + Nitrate [extracellular] <-> Nitrite [cytosol] + Nitrate [cytosol]. Trans-Rxn0-239.Cp, no gene assigned.

iron reduction and absorption
- 2 Fe2+ [extracellular] <-> 2 Fe2+ [cytosol]. RXN-9458.ce, no gene assigned.

4-aminophenol degradation
- p-Aminophenol + H2O + H+ <-> Quinol + NH3 in the cytosol. benzene-1,4-diol synthase (EC 3.5.4.-), no gene assigned.

pyrimidine deoxyribonucleosides salvage
- GTP + Deoxycytidine <-> GDP + H+ + dCMP in the cytosol. Ara-C Kinase (EC 2.7.1.74), no gene assigned.

gibberellin biosynthesis IV (Gibberella fujikuroi)
- NADPH + O2 + Gibberellin A14 <-> NADP + CO2 + 4 H+ + Gibberellin A4 in the cytosol. RXN-7619 (EC 1.14.-.-), no gene assigned.

superpathway of phospholipid biosynthesis I (bacteria)
- Glycerol-3-phosphate + strcoa <-> 1-octadecanoyl-sn-glycerol 3-phosphate + CoA in the cytosol. Rxnqt-4383.M (EC 2.3.1.15), no gene assigned.

L-lysine biosynthesis I
- Pyruvate + L-Aspartate4-semialdehyde -> Dihydrodipicolinate + 2 H2O + H+ in the cytosol. L-Aspartate-4-Semialdehyde Hydro-Lyase (Adding Pyruvate And Cyclizing) (EC 4.2.1.52), no gene assigned.

indole-3-acetate degradation
- O2 + 3 H+ + Anthranilate + NADH-P-OR-NOP <-> CO2 + NH3 + Catechol + NAD(P)+ in the cytosol. Anthranilate Hydroxylase (EC 1.14.12.1), no gene assigned.

capsaicin biosynthesis
- Isobutyryl-CoA + 3 H2O + H+ + 2 Malonyl-acyl-carrierprotein- <-> (E)-8-methyl-6-nonenoate + 4 O2 + CoA + 2 ACP in the cytosol. RXN-8926, no gene assigned.
- 9 NADPH + 8 H+ + Isobutyryl-CoA + 2 Malonyl-acyl-carrierprotein- <-> 5 H2O + 9 NADP + CoA + 2 ACP + (E)-8-methyl-6-nonenoate in the cytosol. rxn41088_c, no gene assigned.

Monoterpenoid biosynthesis
- H2O + Geranyldiphosphate <-> Fenchyl alcohol + PPi + H+ in the cytosol. Geranyl-Diphosphate Diphosphate-Lyase [Cyclizing, (-)-Endo-Fenchol-Forming] (EC 4.2.3.10), no gene assigned.

rubber biosynthesis
- Isopentenyldiphosphate + Farnesyldiphosphate -> trans,trans,cis-Geranylgeranyl diphosphate + PPi + H+ in the cytosol. Farnesyl Diphosphate:Isopentenyl Diphosphate Farnesyl Cistransferase (EC 2.5.1.-), no gene assigned.

L-cysteine biosynthesis III (from L-homocysteine)
- (2R)-2-azaniumyl-4-{[(2R)-2-azaniumyl-2-carboxylatoethyl]sulfanyl}butanoate <-> 2-Aminobut-2-enoate + L-Cysteine in the cytosol. L-Cystathionine Cysteine-Lyase, no gene assigned.

nitrite-dependent anaerobic methane oxidation
- 2 NO <-> O2 + N2 in the cytosol. R09996, no gene assigned.

Lysine degradation
- H2O + NADP + 2-Aminoadipate 6-semialdehyde <-> NADPH + 2 H+ + L-2-Aminoadipate in the cytosol. L-2-Aminoadipate-6-semialdehyde:NADP+ 6-oxidoreductase (EC 1.2.1.31), no gene assigned.

superpathway of branched chain amino acid biosynthesis
- L-Threonine <-> H2O + 2-Aminobut-2-enoate in the cytosol. rxn45899_c, no gene assigned.

nitrate reduction V (assimilatory)
- 4 H+ + Nitrite + 3 NADH-P-OR-NOP <-> 2 H2O + NH3 + 3 NAD(P)+ in the cytosol. Nitrite reductase (NAD(P)H) (EC 1.7.1.4), no gene assigned.

Bisphenol degradation
- H2O + 4-Hydroxyphenylacetate <-> Acetate + Quinol in the cytosol. aryl-ester hydrolase (EC 3.1.1.-, 3.1.1.2), no gene assigned.

poly(ribitol phosphate) wall teichoic acid biosynthesis I (B. subtilis)
- Undecaprenyl diphospho N-acetyl-glucosamine + UDP-N-acetyl-D-mannosamine <-> N-Acetyl-beta-D-mannosaminyl-1,4-N-acetyl-D- glucosaminyldiphosphoundecaprenol + UDP in the cytosol. Udp-N-Acetyl-D-Mannosamine:N-Acetyl-Beta-D-Glucosaminyldiphosphoundecaprenol Beta-1,4-N-Acetylmannosaminyltransferase (EC 2.4.1.187), no gene assigned.

enterobacterial common antigen biosynthesis
- UDP-N-acetylglucosamine + Undecaprenylphosphate <-> UMP + Undecaprenyl diphospho N-acetyl-glucosamine in the cytosol. Udp-N-Acetyl-D-Glucosamine:Undecaprenyl-Phosphate N-Acetyl-D-Glucosamine Phosphotransferase (EC 2.7.8.33), no gene assigned.

1,3-propanediol biosynthesis (engineered)
- D-Glucose [extracellular] + H+ [extracellular] <-> D-Glucose [cytosol] + H+ [cytosol]. D-glucose transport in via proton symport, no gene assigned.

nitrogen fixation II (flavodoxin)
- H2O + ATP + 7 H+ + N2 + 6 Reduced-flavodoxins <-> ADP + Phosphate + 2 NH3 + 6 Oxidized-flavodoxins in the cytosol. Reduced Flavodoxin:Dinitrogen Oxidoreductase (Atp-Hydrolysing) (EC 1.19.6.1), no gene assigned.